A KEGG organism pathway
Organism: Rhizobium sp. SRDI969 (Prokaryotes > Bacteria > Alphaproteobacteria > Rhizobium)
Genes are placed on KEGG's reference pathway by orthology. The organism may not use every step.
Only part of this genome's gene assignments is listed here.

[Reactions]
- L-Glutamate <=> Ammonia + 2-Oxoglutarate. L-Glutamate + NADP+ + H2O <=> 2-Oxoglutarate + Ammonia + NADPH + H+ (R00248, EC 1.4.1.13). Catalysed by glutamate synthase (NADPH) large chain: gltB (N2A41_18330).
- L-Glutamine + 2-Oxoglutarate => L-Glutamate. 2 L-Glutamate + NADP+ <=> L-Glutamine + 2-Oxoglutarate + NADPH + H+ (R00114, EC 1.4.1.13). Catalysed by glutamate synthase (NADPH) large chain: gltB.
- L-Glutamine => Ammonia + L-Glutamate. L-Glutamine + H2O <=> L-Glutamate + Ammonia (R00256, EC 3.5.1.2, 6.3.5.5). Catalysed by carbamoyl-phosphate synthase large subunit: carB (N2A41_14850); carbamoyl-phosphate synthase small subunit: carA (N2A41_14820); phosphoribosylformylglycinamidine synthase subunit PurQ / glutaminase: purQ (N2A41_10955).
- L-Glutamine => Carbamoyl phosphate. 2 ATP + L-Glutamine + HCO3- + H2O <=> 2 ADP + Orthophosphate + L-Glutamate + Carbamoyl phosphate (R00575, EC 6.3.5.5). Catalysed by carbamoyl-phosphate synthase large subunit: carB; carbamoyl-phosphate synthase small subunit: carA.
- L-Glutamine => 5-Phosphoribosylamine. 5-Phosphoribosylamine + Diphosphate + L-Glutamate <=> L-Glutamine + 5-Phospho-alpha-D-ribose 1-diphosphate + H2O (R01072, EC 2.4.2.14). Catalysed by amidophosphoribosyltransferase: purF (N2A41_06530).
- (S)-1-Pyrroline-5-carboxylate <=> L-Glutamate. (S)-1-Pyrroline-5-carboxylate + NAD+ + 2 H2O <=> L-Glutamate + NADH + H+ (R00707, EC 1.2.1.88). Catalysed by RHH-type transcriptional regulator, proline utilization regulon repressor / proline dehydrogenase / delta 1-pyrroline-5-carboxylate dehydrogenase: putA (N2A41_26145).
- (S)-1-Pyrroline-5-carboxylate <=> L-Glutamate. (S)-1-Pyrroline-5-carboxylate + NADP+ + 2 H2O <=> L-Glutamate + NADPH + H+ (R00708, EC 1.2.1.88). Catalysed by RHH-type transcriptional regulator, proline utilization regulon repressor / proline dehydrogenase / delta 1-pyrroline-5-carboxylate dehydrogenase: putA.
- L-Aspartate <=> Oxaloacetate. L-Aspartate + 2-Oxoglutarate <=> Oxaloacetate + L-Glutamate (R00355, EC 2.6.1.1). Catalysed by aspartate aminotransferase: N2A41_14970.
- N6-(1,2-Dicarboxyethyl)-AMP => Fumarate. N6-(1,2-Dicarboxyethyl)-AMP <=> Fumarate + AMP (R01083, EC 4.3.2.2). Catalysed by adenylosuccinate lyase: purB (N2A41_10910).
- L-Aspartate => N-(L-Arginino)succinate. ATP + L-Citrulline + L-Aspartate <=> AMP + Diphosphate + N-(L-Arginino)succinate (R01954, EC 6.3.4.5). Catalysed by argininosuccinate synthase: N2A41_12645.
- N-(L-Arginino)succinate => Fumarate. N-(L-Arginino)succinate <=> Fumarate + L-Arginine (R01086, EC 4.3.2.1). Catalysed by argininosuccinate lyase: argH (N2A41_20410).

Name of this pathway: Alanine, aspartate and glutamate metabolism - Rhizobium sp. SRDI969
KEGG pathway rhis00250
Class: Metabolism > Amino acid metabolism
